Glyoxylate and dicarboxylate metabolism in Shewanella woodyi ATCC 51908
Subsystem of KBase model GCF_000019525.1, a genome-scale metabolic model of Shewanella woodyi ATCC 51908. It holds 10 reactions and 15 genes.
The model file names no subsystems; reactions are grouped by the subsystem or pathway that their identifiers have in BiGG, VMH, KEGG or MetaCyc, so a group may be only a fragment of its pathway.

1. (R)-Glycerate:NAD+ oxidoreductase, EC 1.1.1.60
   NAD + Glycerate <-> NADH + H+ + Tartronate semialdehyde  (cytosol)
   Genes: SWOO_RS10480
   KEGG R01745

2. (R)-Glycerate:NADP+ oxidoreductase, EC 1.1.1.60
   NADP + Glycerate <-> NADPH + H+ + Tartronate semialdehyde  (cytosol)
   Genes: SWOO_RS10480
   KEGG R01747

3. isocitrate glyoxylate-lyase (succinate-forming), EC 4.1.3.1
   Isocitrate <-> Succinate + Glyoxalate  (cytosol)
   Genes: SWOO_RS11450
   KEGG R00479

4. aldehyde dehydrogenase (glyoxylate, NAD)
   H2O + NAD + Glyoxalate <-> NADH + 2 H+ + Oxalate  (cytosol)
   Genes: SWOO_RS11550 and SWOO_RS20845 and SWOO_RS10755

5. 4-hydroxy-2-oxoglutarate glyoxylate-lyase (pyruvate-forming), EC 4.1.3.16, 4.1.3.42
   4-Hydroxy-2-oxoglutarate <-> Pyruvate + Glyoxalate  (cytosol)
   Genes: SWOO_RS13010
   KEGG R00470

6. hydrogen-peroxide:hydrogen-peroxide oxidoreductase, EC 1.11.1.21, 1.11.1.6
   2 H2O2 -> 2 H2O + O2  (cytosol)
   Genes: SWOO_RS20055 and SWOO_RS25275 and SWOO_RS19935 and SWOO_RS17505
   KEGG R00009

7. 10-Formyltetrahydrofolate amidohydrolase, EC 3.5.1.10
   H2O + 10-Formyltetrahydrofolate -> Formate + H+ + Tetrahydrofolate  (cytosol)
   Genes: SWOO_RS16910
   KEGG R00944

8. Formate:NAD+ oxidoreductase, EC 1.17.1.9, 1.2.1.2
   NAD + Formate -> NADH + CO2  (cytosol)
   Genes: SWOO_RS24735
   KEGG R00519

9. L-Glutamate:ferredoxin oxidoreductase (transaminating), EC 1.4.7.1
   2 L-Glutamate + 2 Oxidizedferredoxin <-> 2-Oxoglutarate + L-Glutamine + 2 H+ + 2 Reducedferredoxin  (cytosol)
   Genes: SWOO_RS09440
   KEGG R00021

10. 2-Phosphoglycolate phosphohydrolase, EC 3.1.3.18
   H2O + 2-Phosphoglycolate -> Phosphate + Glycolate  (cytosol)
   Genes: SWOO_RS10205 and SWOO_RS01805
   KEGG R01334